Cardiolipin Biosynthesis CL(i-14:0/16:0/i-21:0/i-21:0) (SMP0235878)

Organism: Homo sapiens
Category: Metabolite Pathway / Metabolic

Reactions among these elements:
1. Dihydroxyacetone phosphate + NADH => Glycerol 3-phosphate + NAD; catalyst: Glycerol-3-phosphate dehydrogenase [NAD(+)], cytoplasmic (GPD1)
2. Isotetradecanoyl-CoA + Glycerol 3-phosphate => Coenzyme A + LysoPA(i-14:0/0:0); catalyst: Glycerol-3-phosphate acyltransferase (GPAM)

Proteins:
Glycerol-3-phosphate dehydrogenase [NAD(+)], cytoplasmic (GPD1, P21695); 1-Acyl-sn-glycerol-3-phosphate acyltransferase epsilon (AGPAT5, Q9NUQ2); Phosphatidate cytidylyltransferase 2 (CDS2, O95674); CDP-diacylglycerol--glycerol-3-phosphate 3-phosphatidyltransferase, mitochondrial (PGS1, Q32NB8); Phosphatidylglycerophosphatase and protein-tyrosine phosphatase 1 (PTPMT1, Q8WUK0); Cardiolipin synthase (CRLS1, Q9UJA2); Glycerol-3-phosphate acyltransferase

Genes in the diagram:
GPAM

Metabolites:
CDP-DG(i-21:0/i-21:0); Coenzyme A; Cytidine monophosphate; Cytidine triphosphate; Dihydroxyacetone phosphate; Glycerol 3-phosphate; Hydrogen Ion; Isotetradecanoyl-CoA; LysoPA(i-14:0/0:0); NAD; NADH; PG(16:0/16:0); Phosphate; Pyrophosphate; Water

Description:
Cardiolipin (CL) is an important component of the inner mitochondrial membrane where it constitutes about 20% of the total lipid composition. It is essential for the optimal function of numerous enzymes that are involved in mitochondrial energy metabolism (Wikipedia). Cardiolipin biosynthesis occurs mainly in the mitochondria, but there also exists an alternative synthesis route for CDP-diacylglycerol that takes place in the endoplasmic reticulum. This second route may supplement this pathway. All membrane-localized enzymes are coloured dark green in the image. First, dihydroxyacetone phosphate (or glycerone phosphate) from glycolysis is used by the cytosolic enzyme glycerol-3-phosphate dehydrogenase [NAD(+)] to synthesize sn-glycerol 3-phosphate. Second, the mitochondrial outer membrane enzyme glycerol-3-phosphate acyltransferase esterifies an acyl-group to the sn-1 position of sn-glycerol 3-phosphate to form 1-acyl-sn-glycerol 3-phosphate (lysophosphatidic acid or LPA). Third, the enzyme 1-acyl-sn-glycerol-3-phosphate acyltransferase converts LPA into phosphatidic acid (PA or 1,2-diacyl-sn-glycerol 3-phosphate) by esterifying an acyl-group to the sn-2 position of the glycerol backbone. PA is then transferred to the inner mitochondrial membrane to continue cardiolipin synthesis. Fourth, magnesium-dependent phosphatidate cytidylyltransferase catalyzes the conversion of PA into CDP-diacylglycerol. Fifth, CDP-diacylglycerol--glycerol-3-phosphate 3-phosphatidyltransferase synthesizes phosphatidylglycerophosphate (PGP). Sixth, phosphatidylglycerophosphatase and protein-tyrosine phosphatase dephosphorylates PGP to form phosphatidylglycerol (PG). Last, cardiolipin synthase catalyzes the synthesis of cardiolipin by transferring a phosphatidyl group from a second CDP-diacylglycerol to PG. It requires a divalent metal cation cofactor.

References:
PMID 16678169, PMID 21173190, PMID 22409430, PMID 18238778, PMID 16460752, PMID 24549054, PMID 7772607, PMID 14702039, PMID 17974005